One subsystem of SRR9275002.asm1 (Gibbons-Lab/2021_microbiome_course_data), a genome-scale metabolic model of an organism or community that the file does not name: 7 reactions and 4 genes.
The model file names no subsystems; reactions are grouped by the subsystem or pathway that their identifiers have in BiGG, VMH, KEGG or MetaCyc, so a group may be only a fragment of its pathway.

1. CELBt2
   Cellobiose [extracellular space] + H+ [extracellular space] -> Cellobiose [cytosol] + H+ [cytosol]
   Genes: k141_74_31

2. GALt2_3
   Beta D-Galactose [extracellular space] + H+ [extracellular space] -> Beta D-Galactose [cytosol] + H+ [cytosol]
   Genes: k141_74_31

3. GLCAt2
   Alpha D-glucose [extracellular space] + H+ [extracellular space] -> Alpha D-glucose [cytosol] + H+ [cytosol]
   Genes: k141_74_31

4. MALt3r
   H+ [extracellular space] + L-Malate [cytosol] -> H+ [cytosol] + L-Malate [extracellular space]
   Genes: k141_29_120

5. NAt6
   H+ [extracellular space] + Sodium [extracellular space] -> H+ [cytosol] + Sodium [cytosol]
   Genes: k141_10_31

6. D sorbitol transport in via proton symport
   H+ [extracellular space] + D-Sorbitol [extracellular space] -> H+ [cytosol] + D-Sorbitol [cytosol]
   Genes: k141_74_31

7. XANt3
   Uracil [extracellular space] + Xanthine [extracellular space] -> Uracil [cytosol] + Xanthine [cytosol]
   Genes: k141_77_191

Genes: k141_74_31, k141_29_120, k141_10_31, k141_77_191

Subsystem: Secondary transporters